A KEGG organism pathway
Organism: Kosmotoga pacifica (Prokaryotes > Bacteria > Thermotogota > Kosmotoga)
Genes are placed on KEGG's reference pathway by orthology. The organism may not use every step.

## Reaction sequence 1
Step 1: Acetyl-[acyl-carrier protein] + Malonyl-[acyl-carrier protein] => Acetoacetyl-[acp]. Acetyl-[acyl-carrier protein] + Malonyl-[acyl-carrier protein] <=> Acetoacetyl-[acp] + CO2 + Acyl-carrier protein (R04355, EC 2.3.1.179). Catalysed by 3-oxoacyl-[acyl-carrier-protein] synthase II: IX53_08230.
Step 2: Acetoacetyl-[acp] => (3R)-3-Hydroxybutanoyl-[acyl-carrier protein]. (3R)-3-Hydroxybutanoyl-[acyl-carrier protein] + NADP+ <=> Acetoacetyl-[acp] + NADPH + H+ (R04533, EC 1.1.1.100). Catalysed by 3-oxoacyl-[acyl-carrier protein] reductase: IX53_00830, IX53_08240.
Step 3: (3R)-3-Hydroxybutanoyl-[acyl-carrier protein] => But-2-enoyl-[acyl-carrier protein]. (3R)-3-Hydroxybutanoyl-[acyl-carrier protein] <=> But-2-enoyl-[acyl-carrier protein] + H2O (R04428, EC 4.2.1.59). Catalysed by 3-hydroxyacyl-[acyl-carrier-protein] dehydratase: IX53_08260.
Step 4: But-2-enoyl-[acyl-carrier protein] => Butyryl-[acp]. Butyryl-[acp] + NAD+ <=> But-2-enoyl-[acyl-carrier protein] + NADH + H+ (R04429, EC 1.3.1.9). Catalysed by enoyl-[acyl-carrier protein] reductase II: IX53_08250.
Step 5: Butyryl-[acp] + Malonyl-[acyl-carrier protein] => 3-Oxohexanoyl-[acp]. Butyryl-[acp] + Malonyl-[acyl-carrier protein] <=> 3-Oxohexanoyl-[acp] + CO2 + Acyl-carrier protein (R04952, EC 2.3.1.179). Catalysed by 3-oxoacyl-[acyl-carrier-protein] synthase II: IX53_08230.
Step 6: 3-Oxohexanoyl-[acp] => (3R)-3-Hydroxyhexanoyl-[acyl-carrier protein]. (3R)-3-Hydroxyhexanoyl-[acyl-carrier protein] + NADP+ <=> 3-Oxohexanoyl-[acp] + NADPH + H+ (R04953, EC 1.1.1.100). Catalysed by 3-oxoacyl-[acyl-carrier protein] reductase: IX53_00830, IX53_08240.
Step 7: (3R)-3-Hydroxyhexanoyl-[acyl-carrier protein] => trans-Hex-2-enoyl-[acp]. (3R)-3-Hydroxyhexanoyl-[acyl-carrier protein] <=> trans-Hex-2-enoyl-[acp] + H2O (R04954, EC 4.2.1.59). Catalysed by 3-hydroxyacyl-[acyl-carrier-protein] dehydratase: IX53_08260.
Step 8: trans-Hex-2-enoyl-[acp] => Hexanoyl-[acp]. Hexanoyl-[acp] + NAD+ <=> trans-Hex-2-enoyl-[acp] + NADH + H+ (R04955, EC 1.3.1.9). Catalysed by enoyl-[acyl-carrier protein] reductase II: IX53_08250.
Step 9: Hexanoyl-[acp] + Malonyl-[acyl-carrier protein] => 3-Oxooctanoyl-[acp]. Hexanoyl-[acp] + Malonyl-[acyl-carrier protein] <=> 3-Oxooctanoyl-[acp] + CO2 + Acyl-carrier protein (R04957, EC 2.3.1.179). Catalysed by 3-oxoacyl-[acyl-carrier-protein] synthase II: IX53_08230.
Step 10: 3-Oxooctanoyl-[acp] => (3R)-3-Hydroxyoctanoyl-[acyl-carrier protein]. (3R)-3-Hydroxyoctanoyl-[acyl-carrier protein] + NADP+ <=> 3-Oxooctanoyl-[acp] + NADPH + H+ (R04536, EC 1.1.1.100). Catalysed by 3-oxoacyl-[acyl-carrier protein] reductase: IX53_00830, IX53_08240.
Step 11: (3R)-3-Hydroxyoctanoyl-[acyl-carrier protein] => trans-Oct-2-enoyl-[acp]. (3R)-3-Hydroxyoctanoyl-[acyl-carrier protein] <=> trans-Oct-2-enoyl-[acp] + H2O (R04537, EC 4.2.1.59). Catalysed by 3-hydroxyacyl-[acyl-carrier-protein] dehydratase: IX53_08260.
Step 12: trans-Oct-2-enoyl-[acp] => Octanoyl-[acp]. Octanoyl-[acp] + NAD+ <=> trans-Oct-2-enoyl-[acp] + NADH + H+ (R04958, EC 1.3.1.9). Catalysed by enoyl-[acyl-carrier protein] reductase II: IX53_08250.
Step 13: Octanoyl-[acp] + Malonyl-[acyl-carrier protein] => 3-Oxodecanoyl-[acp]. Octanoyl-[acp] + Malonyl-[acyl-carrier protein] <=> 3-Oxodecanoyl-[acp] + CO2 + Acyl-carrier protein (R04960, EC 2.3.1.179). Catalysed by 3-oxoacyl-[acyl-carrier-protein] synthase II: IX53_08230.
Step 14: 3-Oxodecanoyl-[acp] => (3R)-3-Hydroxydecanoyl-[acyl-carrier protein]. (3R)-3-Hydroxydecanoyl-[acyl-carrier protein] + NADP+ <=> 3-Oxodecanoyl-[acp] + NADPH (R04534, EC 1.1.1.100). Catalysed by 3-oxoacyl-[acyl-carrier protein] reductase: IX53_00830, IX53_08240.
Step 15: (3R)-3-Hydroxydecanoyl-[acyl-carrier protein] => trans-Dec-2-enoyl-[acp]. (3R)-3-Hydroxydecanoyl-[acyl-carrier protein] <=> trans-Dec-2-enoyl-[acp] + H2O (R04535, EC 4.2.1.59). Catalysed by 3-hydroxyacyl-[acyl-carrier-protein] dehydratase: IX53_08260.
Step 16: trans-Dec-2-enoyl-[acp] => Decanoyl-[acp]. Decanoyl-[acp] + NAD+ <=> trans-Dec-2-enoyl-[acp] + NADH + H+ (R04961, EC 1.3.1.9). Catalysed by enoyl-[acyl-carrier protein] reductase II: IX53_08250.
Step 17: Decanoyl-[acp] + Malonyl-[acyl-carrier protein] => 3-Oxododecanoyl-[acp]. Decanoyl-[acp] + Malonyl-[acyl-carrier protein] <=> 3-Oxododecanoyl-[acp] + CO2 + Acyl-carrier protein (R04963, EC 2.3.1.179). Catalysed by 3-oxoacyl-[acyl-carrier-protein] synthase II: IX53_08230.
Step 18: 3-Oxododecanoyl-[acp] => (3R)-3-Hydroxydodecanoyl-[acyl-carrier protein]. (3R)-3-Hydroxydodecanoyl-[acyl-carrier protein] + NADP+ <=> 3-Oxododecanoyl-[acp] + NADPH + H+ (R04964, EC 1.1.1.100). Catalysed by 3-oxoacyl-[acyl-carrier protein] reductase: IX53_00830, IX53_08240.
Step 19: (3R)-3-Hydroxydodecanoyl-[acyl-carrier protein] => trans-Dodec-2-enoyl-[acp]. (3R)-3-Hydroxydodecanoyl-[acyl-carrier protein] <=> trans-Dodec-2-enoyl-[acp] + H2O (R04965, EC 4.2.1.59). Catalysed by 3-hydroxyacyl-[acyl-carrier-protein] dehydratase: IX53_08260.
Step 20: trans-Dodec-2-enoyl-[acp] => Dodecanoyl-[acyl-carrier protein]. Dodecanoyl-[acyl-carrier protein] + NAD+ <=> trans-Dodec-2-enoyl-[acp] + NADH + H+ (R04724, EC 1.3.1.9). Catalysed by enoyl-[acyl-carrier protein] reductase II: IX53_08250.
Step 21: Dodecanoyl-[acyl-carrier protein] + Malonyl-[acyl-carrier protein] => 3-Oxotetradecanoyl-[acp]. Dodecanoyl-[acyl-carrier protein] + Malonyl-[acyl-carrier protein] <=> 3-Oxotetradecanoyl-[acp] + CO2 + Acyl-carrier protein (R04726, EC 2.3.1.179). Catalysed by 3-oxoacyl-[acyl-carrier-protein] synthase II: IX53_08230.
Step 22: 3-Oxotetradecanoyl-[acp] => (3R)-3-Hydroxytetradecanoyl-[acyl-carrier protein]. (3R)-3-Hydroxytetradecanoyl-[acyl-carrier protein] + NADP+ <=> 3-Oxotetradecanoyl-[acp] + NADPH + H+ (R04566, EC 1.1.1.100). Catalysed by 3-oxoacyl-[acyl-carrier protein] reductase: IX53_00830, IX53_08240.
Step 23: (3R)-3-Hydroxytetradecanoyl-[acyl-carrier protein] => trans-Tetradec-2-enoyl-[acp]. (3R)-3-Hydroxytetradecanoyl-[acyl-carrier protein] <=> trans-Tetradec-2-enoyl-[acp] + H2O (R04568, EC 4.2.1.59). Catalysed by 3-hydroxyacyl-[acyl-carrier-protein] dehydratase: IX53_08260.
Step 24: trans-Tetradec-2-enoyl-[acp] => Tetradecanoyl-[acp]. Tetradecanoyl-[acp] + NAD+ <=> trans-Tetradec-2-enoyl-[acp] + NADH + H+ (R04966, EC 1.3.1.9). Catalysed by enoyl-[acyl-carrier protein] reductase II: IX53_08250.
Step 25: Tetradecanoyl-[acp] + Malonyl-[acyl-carrier protein] => 3-Oxohexadecanoyl-[acp]. Tetradecanoyl-[acp] + Malonyl-[acyl-carrier protein] <=> 3-Oxohexadecanoyl-[acp] + CO2 + Acyl-carrier protein (R04968, EC 2.3.1.179). Catalysed by 3-oxoacyl-[acyl-carrier-protein] synthase II: IX53_08230.
Step 26: 3-Oxohexadecanoyl-[acp] => (3R)-3-Hydroxypalmitoyl-[acyl-carrier protein]. (3R)-3-Hydroxypalmitoyl-[acyl-carrier protein] + NADP+ <=> 3-Oxohexadecanoyl-[acp] + NADPH + H+ (R04543, EC 1.1.1.100). Catalysed by 3-oxoacyl-[acyl-carrier protein] reductase: IX53_00830, IX53_08240.
Step 27: (3R)-3-Hydroxypalmitoyl-[acyl-carrier protein] => trans-Hexadec-2-enoyl-[acp]. (3R)-3-Hydroxypalmitoyl-[acyl-carrier protein] <=> trans-Hexadec-2-enoyl-[acp] + H2O (R04544, EC 4.2.1.59). Catalysed by 3-hydroxyacyl-[acyl-carrier-protein] dehydratase: IX53_08260.
Step 28: trans-Hexadec-2-enoyl-[acp] => Hexadecanoyl-[acp]. Hexadecanoyl-[acp] + NAD+ <=> trans-Hexadec-2-enoyl-[acp] + NADH + H+ (R04969, EC 1.3.1.9). Catalysed by enoyl-[acyl-carrier protein] reductase II: IX53_08250.

## Reaction sequence 2 (genes listed for only part of it)
Step 1: Acetyl-CoA => Malonyl-CoA. Reaction R00742. No gene is listed for this step.
Step 2: Malonyl-CoA => Malonyl-[acyl-carrier protein]. Malonyl-CoA + Acyl-carrier protein <=> CoA + Malonyl-[acyl-carrier protein] (R01626, EC 2.3.1.39). Catalysed by [acyl-carrier-protein] S-malonyltransferase: IX53_08245.
Step 3: From the substrate of step 1: Acetyl-CoA => Acetyl-[acyl-carrier protein]. Reaction R01624. No gene is listed for this step.
Step 4: Acetyl-[acyl-carrier protein] + Malonyl-[acyl-carrier protein] => Acetoacetyl-[acp]. Reaction R04355 (IX53_08230), as in step 1 of reaction sequence 1.
Alternative to steps 3-4: Acetyl-CoA + Malonyl-[acyl-carrier protein] => Acetoacetyl-[acp]. Acetyl-CoA + Malonyl-[acyl-carrier protein] <=> Acetoacetyl-[acp] + CoA + CO2 (R10707, EC 2.3.1.180). Catalysed by 3-oxoacyl-[acyl-carrier-protein] synthase III: IX53_00825.

## Further reactions
3-Oxohexanoyl-CoA <=> Butanoyl-CoA + Acetyl-CoA. Acetyl-CoA + Butanoyl-CoA <=> CoA + 3-Oxohexanoyl-CoA (R01177, EC 2.3.1.9). Catalysed by acetyl-CoA C-acetyltransferase: IX53_00845.
Acetoacetyl-CoA <=> Acetyl-CoA. 2 Acetyl-CoA <=> CoA + Acetoacetyl-CoA (R00238, EC 2.3.1.9). Catalysed by acetyl-CoA C-acetyltransferase: IX53_00845.
Hexadecanoyl-[acp] => 3-Oxostearoyl-[acp]. Hexadecanoyl-[acp] + Malonyl-[acyl-carrier protein] <=> 3-Oxostearoyl-[acp] + Acyl-carrier protein + CO2 (R07762, EC 2.3.1.179). Catalysed by 3-oxoacyl-[acyl-carrier-protein] synthase II: IX53_08230.
3-Oxostearoyl-[acp] => (3R)-3-Hydroxyoctadecanoyl-[acyl-carrier protein]. 3-Oxostearoyl-[acp] + NADPH + H+ <=> (3R)-3-Hydroxyoctadecanoyl-[acyl-carrier protein] + NADP+ (R07763, EC 1.1.1.100). Catalysed by 3-oxoacyl-[acyl-carrier protein] reductase: IX53_00830, IX53_08240.
(3R)-3-Hydroxyoctadecanoyl-[acyl-carrier protein] => (2E)-Octadecenoyl-[acp]. (3R)-3-Hydroxyoctadecanoyl-[acyl-carrier protein] <=> (2E)-Octadecenoyl-[acp] + H2O (R07764, EC 2.3.1.-, 4.2.1.-). Catalysed by 3-hydroxyacyl-[acyl-carrier-protein] dehydratase: IX53_08260.
(2E)-Octadecenoyl-[acp] => Octadecanoyl-[acyl-carrier protein]. (2E)-Octadecenoyl-[acp] + NADH + H+ <=> Octadecanoyl-[acyl-carrier protein] + NAD+ (R07765, EC 1.3.1.9). Catalysed by enoyl-[acyl-carrier protein] reductase II: IX53_08250.

This pathway is Fatty acid metabolism - Kosmotoga pacifica.
KEGG pathway kpf01212
Class: Pathway map

## Modules complete in this genome
Fatty acid biosynthesis, elongation (M00083)
